# DNA replication - Methanosarcina sp. 795
KEGG pathway metw03030
Organism: Methanosarcina sp. 795 (Prokaryotes > Archaea > Methanobacteriota > Methanosarcina)
Derived from the reference map by orthology, which does not show that the pathway is active here.
Only part of this genome's gene assignments is listed here.
Class: Genetic Information Processing > Replication and repair

## Genes
  AAY43_03000: hypothetical protein [K02316; EC 2.7.7.101]
  AAY43_05325: ATPase AAA [K10726; EC 5.6.2.3]
